Lactobacillus ruminis DSM 20403 = NBRC 102161 (Tjmoutinho/Lactobacillus): Anthocyanin biosynthesis
Organism: Ligilactobacillus ruminis DSM 20403 = NBRC 102161
6 reactions and 1 gene.
The model file names no subsystems; reactions are grouped by the subsystem or pathway that their identifiers have in BiGG, VMH, KEGG or MetaCyc, so a group may be only a fragment of its pathway.

- 4-Coumaroyl-CoA + Pelargonin <=> CoA + Pelargonidin 3-O-beta-D-glucoside 5-O-(6-coumaroyl-beta-D-glucoside) in the cytosol. hydroxycinnamoyl-CoA:anthocyanidin 3,5-diglucoside 5-O-glucoside-6'''-O-hydroxycinnamoyltransferase (EC 2.3.1.153), encoded by 1423798_._4_._peg_._1214.
- Caffeoyl-CoA + Cyanin <=> CoA + Cyanidin 3-glucoside 5-caffeoylglucoside in the cytosol. hydroxycinnamoyl-CoA:anthocyanidin 3,5-diglucoside 5-O-glucoside-6'''-O-hydroxycinnamoyltransferase (EC 2.3.1.153), encoded by 1423798_._4_._peg_._1214.
- Caffeoyl-CoA + Delphin <=> CoA + Delphinidin 3-glucoside 5-caffoyl-glucoside in the cytosol. hydroxycinnamoyl-CoA:anthocyanidin 3,5-diglucoside 5-O-glucoside-6'''-O-hydroxycinnamoyltransferase (EC 2.3.1.153), encoded by 1423798_._4_._peg_._1214.
- 4-Coumaroyl-CoA + Delphin <=> CoA + Delphinidin 3-O-beta-D-glucoside 5-O-(6-coumaroyl-beta-D-glucoside) in the cytosol. hydroxycinnamoyl-CoA:anthocyanidin 3,5-diglucoside 5-O-glucoside-6'''-O-hydroxycinnamoyltransferase (EC 2.3.1.153), encoded by 1423798_._4_._peg_._1214.
- Caffeoyl-CoA + Pelargonin <=> CoA + Pelargonidin 3-glucoside 5-caffeoylglucoside in the cytosol. hydroxycinnamoyl-CoA:anthocyanidin 3,5-diglucoside 5-O-glucoside-6'''-O-hydroxycinnamoyltransferase (EC 2.3.1.153), encoded by 1423798_._4_._peg_._1214.
- 4-Coumaroyl-CoA + Cyanin <=> CoA + Cyanidin 3-O-beta-D-glucoside 5-O-(6-coumaroyl-beta-D-glucoside) in the cytosol. hydroxycinnamoyl-CoA:anthocyanidin 3,5-diglucoside 5-O-glucoside-6'''-O-hydroxycinnamoyltransferase (EC 2.3.1.153), encoded by 1423798_._4_._peg_._1214.